57040.0 (lanl/friendlyNets): Fructose and mannose metabolism
Organism: Malonomonas rubra
7 reactions and 7 genes.
The model file names no subsystems; reactions are grouped by the subsystem or pathway that their identifiers have in BiGG, VMH, KEGG or MetaCyc, so a group may be only a fragment of its pathway.

1. Protein-N(pai)-phosphohistidine:sugar N(pai)-phosphotransferase (rxn06578_c0), EC 2.7.1.69
   L-Sorbose + Protein N-pros-phosphohistidine ⇌ L-Sorbose 1P + Protein histidine  (cytosol)
   Genes: SHI77896.1

2. ATP:D-fructose-1-phosphate 6-phosphotransferase (rxn01492_c0), EC 2.7.1.56
   ATP + D-fructose-1-phosphate → ADP + H+ + D-fructose-1,6-bisphosphate  (cytosol)
   Genes: SHJ36343.1

3. D-Fructose 1-phosphate D-glyceraldehyde-3-phosphate-lyase (rxn01870_c0), EC 4.1.2.13
   D-fructose-1-phosphate ⇌ D-Glyceraldehyde + Glycerone-phosphate  (cytosol)
   Genes: SHI82072.1

4. D-Mannose 6-phosphate 1,6-phosphomutase (rxn01329_c0), EC 5.4.2.8
   D-mannose-6-phosphate ⇌ D-Mannose1-phosphate  (cytosol)
   Genes: SHJ43303.1 or SHJ56062.1 or SHI48571.1

5. GTP:alpha-D-mannose-1-phosphate guanylyltransferase (rxn00641_c0), EC 2.7.7.13
   GTP + D-Mannose1-phosphate → GDP-mannose + PPi  (cytosol)
   Genes: SHJ56092.1

6. GDP:D-mannose-1-phosphate guanylyltransferase (rxn00640_c0), EC 2.7.7.22
   GDP + D-Mannose1-phosphate → Phosphate + GDP-mannose  (cytosol)
   Genes: SHJ56092.1

7. D-Mannitol-1-phosphate:NAD+ 5-oxidoreductase (rxn15354_c0), EC 1.1.1.140
   NAD + D-mannitol-1-phosphate → NADH + H+ + 6-O-phosphonato-beta-D-fructofuranose  (cytosol)

Genes: SHJ56092.1, SHI77896.1, SHJ36343.1, SHI82072.1, SHJ43303.1, SHJ56062.1, SHI48571.1